Novobiocin biosynthesis in Ralstonia solanacearum (strain Po82)
Subsystem of Path2Models BMID000000142090, a genome-scale metabolic model of Ralstonia solanacearum (strain Po82). It holds 2 reactions and 5 genes.
The model assigns no subsystems; reactions are grouped by the KEGG pathway of their KEGG reaction, so a group may be only a fragment of its pathway. Arrows are two-way because the pipeline did not curate directions.

reaction | equation | compartment | EC | gene rule | PMID
MNXR32524_i: L-tyrosine:2-oxoglutarate aminotransferase | 2-oxoglutarate + L-tyrosine zwitterion ⇌ 3-(4-hydroxyphenyl)pyruvate + L-glutamate | intracellular | 2.6.1.1, 2.6.1.5, 2.6.1.57, 2.6.1.9 | RSPO_m00774 or RSPO_c00550 or RSPO_c02453 or RSPO_c02359 | -
MNXR4402_i: Prephenate:NAD+ oxidoreductase(decarboxylating) | prephenate + NAD(+) ⇌ NADH(2-) + CO(2) + 3-(4-hydroxyphenyl)pyruvate | intracellular | 1.3.1.12, 1.3.1.43, 1.3.1.52 | RSPO_c02452 | -